Pathway: Bacterial secretion system - Burkholderia thailandensis USAMRU Malaysia #20
KEGG pathway bthm03070
Organism: Burkholderia thailandensis USAMRU Malaysia #20 (Prokaryotes > Bacteria > Betaproteobacteria > Burkholderia)
Genes are placed on KEGG's reference pathway by orthology. The organism may not use every step.
Only part of this genome's gene assignments is listed here.
Class: Environmental Information Processing > Membrane transport

Gram-negative bacteria secrete a wide range of proteins whose functions include biogenesis of organelles, such as pilli and flagella, nutrient acquisition, virulence, and efflux of drugs and other toxins. Six distinct secretion systems have been shown to mediate protein export through the inner and outer membranes of Gram-negative bacteria. These pathways are highly conserved throughout the Gram-negative bacterial species. In Gram-positive bacteria, secreted proteins are commonly translocated across the single membrane by the Sec pathway or the two-arginine (Tat) pathway.

Genes
* BTRA_533: general secretion pathway protein C [K02452]
* gspD (BTRA_536): general secretion pathway protein D [K02453]
* gspE (BTRA_535): type II secretion system protein E [K02454; EC 7.4.2.8]
* gspF (BTRA_534): general secretion pathway protein F [K02455]
* gspG (BTRA_532): general secretion pathway protein G [K02456]
* gspH (BTRA_531): general secretion pathway protein H [K02457]
* gspI (BTRA_530): general secretion pathway protein I [K02458]
* BTRA_529: general secretion pathway protein J [K02459]
* BTRA_528: general secretion pathway protein K [K02460]
* gspL (BTRA_527): general secretion pathway protein L [K02461]
* BTRA_526: general secretion pathway protein M [K02462]
* secA (BTRA_1031): preprotein translocase, SecA subunit [K03070; EC 7.4.2.8]
* secB (BTRA_161): preprotein translocase subunit SecB [K03071]
* secD (BTRA_1176): preprotein translocase subunit SecD [K03072]
* secE (BTRA_802): preprotein translocase subunit SecE [K03073]
* secF (BTRA_1175): preprotein translocase subunit SecF [K03074]
* secG (BTRA_2944): preprotein translocase subunit SecG [K03075]
* secY (BTRA_836): preprotein translocase subunit SecY [K03076]
* ffh (BTRA_1054): signal recognition particle protein [K03106; EC 3.6.5.4]
* ftsY (BTRA_112): fused signal recognition particle receptor [K03110]
* tatA (BTRA_902): sec-independent protein translocase protein TatA [K03116]
* tatB (BTRA_903): sec-independent protein translocase protein TatB [K03117]
* tatC (BTRA_904): sec-independent protein translocase protein TatC [K03118]
* yajC (BTRA_1177): preprotein translocase subunit YajC [K03210]
* yidC (BTRA_464): YidC/Oxa1 family membrane protein insertase [K03217]
* eprI (BTRA_3606): type III secretion protein F [K03221]
* BTRA_3528: type III secretion protein J [K03222]
* BTRA_3526: type III secretion protein L [K03223]
* BTRA_3525: type III secretion apparatus H+-transporting two-sector ATPase [K03224; EC 7.4.2.8]
* epaO (BTRA_3534): type III secretion protein Q [K03225]
* epaO (BTRA_3616): type III secretion protein Q [K03225]
* epaP (BTRA_3535): type III secretion protein R [K03226]
* BTRA_3536: type III secretion protein S [K03227]
* epaR (BTRA_3523): type III secretion protein T [K03228]
* BTRA_3531: type III secretion protein U [K03229]
* BTRA_3532: type III secretion protein V [K03230]
* invA (BTRA_3611): type III secretion protein V [K03230]
* clpV (BTRA_3647): type VI secretion system protein VasG [K11907]
* clpV (BTRA_4567): type VI secretion system protein VasG [K11907]
* clpV (BTRA_5194): type VI secretion system protein VasG [K11907]
* clpV (BTRA_5322): type VI secretion system protein VasG [K11907]
* clpV (BTRA_939): type VI secretion system protein VasG [K11907]
* BTRA_4497: outer membrane efflux family protein [K12340]
* BTRA_5108: outer membrane efflux family protein [K12340]
* BTRA_946: outer membrane efflux family protein [K12340]
